Organism: Homo sapiens

Associated metabolites:
PC(MonoMe(13,5)/MonoMe(9,5)); PC(MonoMe(9,5)/DiMe(11,3)); PC(MonoMe(9,5)/DiMe(11,5)); PC(MonoMe(9,5)/DiMe(13,5)); PC(MonoMe(9,5)/DiMe(9,3)); PC(MonoMe(9,5)/DiMe(9,5)); PC(MonoMe(9,5)/MonoMe(11,3)); PC(MonoMe(9,5)/MonoMe(11,5)); PC(MonoMe(9,5)/MonoMe(13,5)); PC(MonoMe(9,5)/MonoMe(9,5)); PC(O-14:0/16:0); PC(O-14:0/16:1(9Z)); PC(O-16:0/14:1(9Z)); PC(O-16:0/16:1(9Z)); PC(O-16:0/18:0); PC(O-16:0/20:0); PC(O-16:0/20:3(8Z,11Z,14Z)); PC(O-16:0/20:4(8Z,11Z,14Z,17Z)); PC(O-16:0/20:5(5Z,8Z,11Z,14Z,17Z)); PC(O-16:0/22:0); PC(O-16:0/22:6(4Z,7Z,10Z,13Z,16Z,19Z)); PC(O-16:1(9Z)/14:1(9Z)); PC(O-16:1(9Z)/16:1(9Z)); PC(O-16:1(9Z)/18:0); PC(O-16:1(9Z)/18:2(9Z,12Z)); PC(O-16:1(9Z)/20:0); PC(O-16:1(9Z)/20:4(8Z,11Z,14Z,17Z)); PC(O-16:1(9Z)/22:0); PC(O-18:0/18:0); PC(O-18:0/18:2(9Z,12Z)); PC(O-18:0/20:0); PC(O-18:0/20:4(8Z,11Z,14Z,17Z)); PC(O-18:0/22:0); PC(O-18:0/22:6(4Z,7Z,10Z,13Z,16Z,19Z)); PC(O-18:0/24:0); PC(O-18:1(11Z)/16:0); PC(O-18:1(11Z)/18:2(9Z,12Z)); PC(O-18:1(9Z)/16:0); PC(O-18:1(9Z)/18:0); PC(O-18:1(9Z)/18:1(11Z)); PC(O-18:1(9Z)/18:2(9Z,12Z)); PC(O-18:1(9Z)/20:0); PC(O-18:1(9Z)/20:1(11Z)); PC(O-18:1(9Z)/20:4(8Z,11Z,14Z,17Z)); PC(O-18:1(9Z)/22:0); PC(O-18:1(9Z)/24:0); PC(O-18:2(9Z,12Z)/18:2(9Z,12Z)); PC(O-18:2(9Z,12Z)/20:0); PC(O-18:2(9Z,12Z)/22:0); PC(O-18:2(9Z,12Z)/24:0); PC(O-20:0/18:3(6Z,9Z,12Z)); PC(O-20:0/18:3(9Z,12Z,15Z)); PC(O-20:0/20:0); PC(O-20:0/20:4(8Z,11Z,14Z,17Z)); PC(O-20:0/22:0); PC(O-20:1(11Z)/20:4(8Z,11Z,14Z,17Z)); PC(O-22:0/18:3(6Z,9Z,12Z)); PC(O-22:0/18:3(9Z,12Z,15Z)); PC(O-22:0/20:1(11Z)); PC(O-22:0/20:4(8Z,11Z,14Z,17Z)); PC(O-22:0/22:3(10Z,13Z,16Z)); PC(O-22:0/22:6(4Z,7Z,10Z,13Z,16Z,19Z)); PC(O-22:1(13Z)/20:4(8Z,11Z,14Z,17Z)); PC(O-22:1(13Z)/22:2(13Z,16Z)); PC(O-22:1(13Z)/22:3(10Z,13Z,16Z)); PC(O-22:2(13Z,16Z)/20:2(11Z,14Z)); PC(O-22:2(13Z,16Z)/22:2(13Z,16Z)); PC(O-22:2(13Z,16Z)/22:3(10Z,13Z,16Z)); PC(O-22:3(10Z,13Z,16Z)/22:3(10Z,13Z,16Z)); PC(O-24:0/18:3(6Z,9Z,12Z)); PC(O-24:0/18:3(9Z,12Z,15Z)); PC(O-24:0/20:4(8Z,11Z,14Z,17Z)); PC(P-16:0/18:1(12Z)-2OH(9,10)); PC(P-16:0/18:1(12Z)-O(9S,10R)); PC(P-16:0/18:1(9Z)-O(12,13)); PC(P-16:0/18:2(10E,12Z)+=O(9)); PC(P-16:0/18:2(9Z,11E)+=O(13)); PC(P-16:0/18:3(10,12,15)-OH(9)); PC(P-16:0/18:3(9,11,15)-OH(13)); PC(P-16:0/20:3(5Z,11Z,14Z)-O(8,9)); PC(P-16:0/20:3(5Z,8Z,11Z)-O(14R,15S)); PC(P-16:0/20:3(5Z,8Z,14Z)-O(11S,12R)); PC(P-16:0/20:3(6,8,11)-OH(5)); PC(P-16:0/20:3(8Z,11Z,14Z)-2OH(5,6)); PC(P-16:0/20:3(8Z,11Z,14Z)-O(5,6)); PC(P-16:0/20:4(5E,8Z,12Z,14Z)-OH(11R)); PC(P-16:0/20:4(5Z,7E,11Z,14Z)-OH(9)); PC(P-16:0/20:4(5Z,8Z,10E,14Z)-OH(12S)); PC(P-16:0/20:4(5Z,8Z,11Z,13E)+=O(15)); PC(P-16:0/20:4(5Z,8Z,11Z,13E)-OH(15S)); PC(P-16:0/20:4(5Z,8Z,11Z,14Z)-OH(16R)); PC(P-16:0/20:4(5Z,8Z,11Z,14Z)-OH(17)); PC(P-16:0/20:4(5Z,8Z,11Z,14Z)-OH(18R)); PC(P-16:0/20:4(5Z,8Z,11Z,14Z)-OH(19S)); PC(P-16:0/20:4(5Z,8Z,11Z,14Z)-OH(20)); PC(P-16:0/20:4(6E,8Z,11Z,13E)-2OH(5S,15S)); PC(P-16:0/20:4(6E,8Z,11Z,14Z)+=O(5)); PC(P-16:0/20:4(6E,8Z,11Z,14Z)-OH(5S)); PC(P-16:0/20:4(6Z,8E,10E,14Z)-2OH(5S,12R)); PC(P-16:0/20:4(7E,9E,11Z,13E)-3OH(5S,6R,15S)); PC(P-16:0/20:4(8Z,11Z,14Z,17Z)-2OH(5S,6R)); PC(P-16:0/20:5(5Z,8Z,10E,14Z,17Z)-OH(12)); PC(P-16:0/20:5(5Z,8Z,11Z,14Z,16E)-OH(18)); PC(P-16:0/20:5(5Z,8Z,11Z,14Z,16E)-OH(18R)); PC(P-16:0/20:5(6E,8Z,11Z,14Z,17Z)-OH(5)); PC(P-16:0/20:5(7Z,9Z,11E,13E,17Z)-3OH(5,6,15)); PC(P-16:0/22:5(4Z,7Z,10Z,13Z,19Z)-O(16,17)); PC(P-16:0/22:6(4Z,7Z,10Z,12E,16Z,19Z)-OH(14)); PC(P-16:0/22:6(4Z,7Z,10Z,13E,15E,19Z)-OH(17)); PC(P-16:0/22:6(4Z,7Z,11E,13Z,15E,19Z)-2OH(10S,17)); PC(P-16:0/22:6(4Z,8Z,10Z,13Z,16Z,19Z)-OH(7)); PC(P-16:0/22:6(5Z,7Z,10Z,13Z,16Z,19Z)-OH(4)); PC(P-16:0/22:6(5Z,8E,10Z,13Z,15E,19Z)-2OH(7S, 17S)); PC(P-16:0/5-iso PGF2VI); PC(P-16:0/6 keto-PGF1alpha); PC(P-16:0/LTE4); PC(P-16:0/P-16:0); PC(P-16:0/P-18:1(11Z)); PC(P-16:0/P-18:1(9Z)); PC(P-16:0/PGD1); PC(P-16:0/PGD2); PC(P-16:0/PGE1); PC(P-16:0/PGE2); PC(P-16:0/PGF1alpha); PC(P-16:0/PGF2alpha); PC(P-16:0/PGJ2); PC(P-16:0/TXB2); PC(P-18:0/18:1(12Z)-2OH(9,10)); PC(P-18:0/18:1(12Z)-O(9S,10R)); PC(P-18:0/18:1(9Z)-O(12,13)); PC(P-18:0/18:2(10E,12Z)+=O(9)); PC(P-18:0/18:2(9Z,11E)+=O(13)); PC(P-18:0/18:3(10,12,15)-OH(9)); PC(P-18:0/18:3(9,11,15)-OH(13)); PC(P-18:0/20:3(5Z,11Z,14Z)-O(8,9)); PC(P-18:0/20:3(5Z,8Z,11Z)-O(14R,15S)); PC(P-18:0/20:3(5Z,8Z,14Z)-O(11S,12R)); PC(P-18:0/20:3(6,8,11)-OH(5)); PC(P-18:0/20:3(8Z,11Z,14Z)-2OH(5,6)); PC(P-18:0/20:3(8Z,11Z,14Z)-O(5,6)); PC(P-18:0/20:4(5E,8Z,12Z,14Z)-OH(11R)); PC(P-18:0/20:4(5Z,7E,11Z,14Z)-OH(9)); PC(P-18:0/20:4(5Z,8Z,10E,14Z)-OH(12S)); PC(P-18:0/20:4(5Z,8Z,11Z,13E)+=O(15)); PC(P-18:0/20:4(5Z,8Z,11Z,13E)-OH(15S)); PC(P-18:0/20:4(5Z,8Z,11Z,14Z)-OH(16R)); PC(P-18:0/20:4(5Z,8Z,11Z,14Z)-OH(17)); PC(P-18:0/20:4(5Z,8Z,11Z,14Z)-OH(18R)); PC(P-18:0/20:4(5Z,8Z,11Z,14Z)-OH(19S)); PC(P-18:0/20:4(5Z,8Z,11Z,14Z)-OH(20)); PC(P-18:0/20:4(6E,8Z,11Z,13E)-2OH(5S,15S)); PC(P-18:0/20:4(6E,8Z,11Z,14Z)+=O(5)); PC(P-18:0/20:4(6E,8Z,11Z,14Z)-OH(5S)); PC(P-18:0/20:4(6Z,8E,10E,14Z)-2OH(5S,12R)); PC(P-18:0/20:4(7E,9E,11Z,13E)-3OH(5S,6R,15S)); PC(P-18:0/20:4(8Z,11Z,14Z,17Z)-2OH(5S,6R)); PC(P-18:0/20:5(5Z,8Z,10E,14Z,17Z)-OH(12)); PC(P-18:0/20:5(5Z,8Z,11Z,14Z,16E)-OH(18)); PC(P-18:0/20:5(5Z,8Z,11Z,14Z,16E)-OH(18R)); PC(P-18:0/20:5(6E,8Z,11Z,14Z,17Z)-OH(5)); PC(P-18:0/20:5(7Z,9Z,11E,13E,17Z)-3OH(5,6,15)); PC(P-18:0/22:5(4Z,7Z,10Z,13Z,19Z)-O(16,17)); PC(P-18:0/22:6(4Z,7Z,10Z,12E,16Z,19Z)-OH(14)); PC(P-18:0/22:6(4Z,7Z,10Z,13E,15E,19Z)-OH(17)); PC(P-18:0/22:6(4Z,7Z,11E,13Z,15E,19Z)-2OH(10S,17)); PC(P-18:0/22:6(4Z,8Z,10Z,13Z,16Z,19Z)-OH(7)); PC(P-18:0/22:6(5Z,7Z,10Z,13Z,16Z,19Z)-OH(4)); PC(P-18:0/22:6(5Z,8E,10Z,13Z,15E,19Z)-2OH(7S, 17S)); PC(P-18:0/5-iso PGF2VI); PC(P-18:0/6 keto-PGF1alpha); PC(P-18:0/LTE4); PC(P-18:0/P-18:1(11Z)); PC(P-18:0/P-18:1(9Z)); PC(P-18:0/PGD1); PC(P-18:0/PGD2); PC(P-18:0/PGE1); PC(P-18:0/PGE2); PC(P-18:0/PGF1alpha); PC(P-18:0/PGF2alpha); PC(P-18:0/PGJ2); PC(P-18:0/TXB2); PC(P-18:1(11Z)/18:1(12Z)-2OH(9,10)); PC(P-18:1(11Z)/18:1(12Z)-O(9S,10R)); PC(P-18:1(11Z)/18:1(9Z)-O(12,13)); PC(P-18:1(11Z)/18:2(10E,12Z)+=O(9)); PC(P-18:1(11Z)/18:2(9Z,11E)+=O(13)); PC(P-18:1(11Z)/18:3(10,12,15)-OH(9)); PC(P-18:1(11Z)/18:3(9,11,15)-OH(13)); PC(P-18:1(11Z)/20:3(5Z,11Z,14Z)-O(8,9)); PC(P-18:1(11Z)/20:3(5Z,8Z,11Z)-O(14R,15S)); PC(P-18:1(11Z)/20:3(5Z,8Z,14Z)-O(11S,12R)); PC(P-18:1(11Z)/20:3(6,8,11)-OH(5)); PC(P-18:1(11Z)/20:3(8Z,11Z,14Z)-2OH(5,6)); PC(P-18:1(11Z)/20:3(8Z,11Z,14Z)-O(5,6)); PC(P-18:1(11Z)/20:4(5E,8Z,12Z,14Z)-OH(11R)); PC(P-18:1(11Z)/20:4(5Z,7E,11Z,14Z)-OH(9)); PC(P-18:1(11Z)/20:4(5Z,8Z,10E,14Z)-OH(12S)); PC(P-18:1(11Z)/20:4(5Z,8Z,11Z,13E)+=O(15)); PC(P-18:1(11Z)/20:4(5Z,8Z,11Z,13E)-OH(15S)); PC(P-18:1(11Z)/20:4(5Z,8Z,11Z,14Z)-OH(16R)); PC(P-18:1(11Z)/20:4(5Z,8Z,11Z,14Z)-OH(17)); PC(P-18:1(11Z)/20:4(5Z,8Z,11Z,14Z)-OH(18R)); PC(P-18:1(11Z)/20:4(5Z,8Z,11Z,14Z)-OH(19S)); PC(P-18:1(11Z)/20:4(5Z,8Z,11Z,14Z)-OH(20)); PC(P-18:1(11Z)/20:4(6E,8Z,11Z,13E)-2OH(5S,15S)); PC(P-18:1(11Z)/20:4(6E,8Z,11Z,14Z)+=O(5)); PC(P-18:1(11Z)/20:4(6E,8Z,11Z,14Z)-OH(5S)); PC(P-18:1(11Z)/20:4(6Z,8E,10E,14Z)-2OH(5S,12R)); PC(P-18:1(11Z)/20:4(7E,9E,11Z,13E)-3OH(5S,6R,15S)); PC(P-18:1(11Z)/20:4(8Z,11Z,14Z,17Z)-2OH(5S,6R)); PC(P-18:1(11Z)/20:5(5Z,8Z,10E,14Z,17Z)-OH(12)); PC(P-18:1(11Z)/20:5(5Z,8Z,11Z,14Z,16E)-OH(18)); PC(P-18:1(11Z)/20:5(5Z,8Z,11Z,14Z,16E)-OH(18R)); PC(P-18:1(11Z)/20:5(6E,8Z,11Z,14Z,17Z)-OH(5)); PC(P-18:1(11Z)/20:5(7Z,9Z,11E,13E,17Z)-3OH(5,6,15)); PC(P-18:1(11Z)/22:5(4Z,7Z,10Z,13Z,19Z)-O(16,17)); PC(P-18:1(11Z)/22:6(4Z,7Z,10Z,12E,16Z,19Z)-OH(14)); PC(P-18:1(11Z)/22:6(4Z,7Z,10Z,13E,15E,19Z)-OH(17)); PC(P-18:1(11Z)/22:6(4Z,7Z,11E,13Z,15E,19Z)-2OH(10S,17)); PC(P-18:1(11Z)/22:6(4Z,8Z,10Z,13Z,16Z,19Z)-OH(7)); PC(P-18:1(11Z)/22:6(5Z,7Z,10Z,13Z,16Z,19Z)-OH(4)); PC(P-18:1(11Z)/22:6(5Z,8E,10Z,13Z,15E,19Z)-2OH(7S, 17S)); PC(P-18:1(11Z)/5-iso PGF2VI); PC(P-18:1(11Z)/6 keto-PGF1alpha); PC(P-18:1(11Z)/LTE4); PC(P-18:1(11Z)/P-16:0); PC(P-18:1(11Z)/P-18:0); PC(P-18:1(11Z)/P-18:1(11Z)); PC(P-18:1(11Z)/P-18:1(9Z)); PC(P-18:1(11Z)/PGD1); PC(P-18:1(11Z)/PGD2); PC(P-18:1(11Z)/PGE1); PC(P-18:1(11Z)/PGE2); PC(P-18:1(11Z)/PGF1alpha); PC(P-18:1(11Z)/PGF2alpha); PC(P-18:1(11Z)/PGJ2); PC(P-18:1(11Z)/TXB2); PC(P-18:1(9Z)/18:1(12Z)-2OH(9,10)); PC(P-18:1(9Z)/18:1(12Z)-O(9S,10R)); PC(P-18:1(9Z)/18:1(9Z)-O(12,13)); PC(P-18:1(9Z)/18:2(10E,12Z)+=O(9)); PC(P-18:1(9Z)/18:2(9Z,11E)+=O(13)); PC(P-18:1(9Z)/18:3(10,12,15)-OH(9)); PC(P-18:1(9Z)/18:3(9,11,15)-OH(13)); PC(P-18:1(9Z)/20:3(5Z,11Z,14Z)-O(8,9)); PC(P-18:1(9Z)/20:3(5Z,8Z,11Z)-O(14R,15S)); PC(P-18:1(9Z)/20:3(5Z,8Z,14Z)-O(11S,12R)); PC(P-18:1(9Z)/20:3(6,8,11)-OH(5)); PC(P-18:1(9Z)/20:3(8Z,11Z,14Z)-2OH(5,6)); PC(P-18:1(9Z)/20:3(8Z,11Z,14Z)-O(5,6)); PC(P-18:1(9Z)/20:4(5E,8Z,12Z,14Z)-OH(11R)); PC(P-18:1(9Z)/20:4(5Z,7E,11Z,14Z)-OH(9)); PC(P-18:1(9Z)/20:4(5Z,8Z,10E,14Z)-OH(12S)); PC(P-18:1(9Z)/20:4(5Z,8Z,11Z,13E)+=O(15)); PC(P-18:1(9Z)/20:4(5Z,8Z,11Z,13E)-OH(15S)); PC(P-18:1(9Z)/20:4(5Z,8Z,11Z,14Z)-OH(16R)); PC(P-18:1(9Z)/20:4(5Z,8Z,11Z,14Z)-OH(17)); PC(P-18:1(9Z)/20:4(5Z,8Z,11Z,14Z)-OH(18R)); PC(P-18:1(9Z)/20:4(5Z,8Z,11Z,14Z)-OH(19S)); PC(P-18:1(9Z)/20:4(5Z,8Z,11Z,14Z)-OH(20)); PC(P-18:1(9Z)/20:4(6E,8Z,11Z,13E)-2OH(5S,15S)); PC(P-18:1(9Z)/20:4(6E,8Z,11Z,14Z)+=O(5)); PC(P-18:1(9Z)/20:4(6E,8Z,11Z,14Z)-OH(5S)); PC(P-18:1(9Z)/20:4(6Z,8E,10E,14Z)-2OH(5S,12R)); PC(P-18:1(9Z)/20:4(7E,9E,11Z,13E)-3OH(5S,6R,15S)); PC(P-18:1(9Z)/20:4(8Z,11Z,14Z,17Z)-2OH(5S,6R)); PC(P-18:1(9Z)/20:5(5Z,8Z,10E,14Z,17Z)-OH(12)); PC(P-18:1(9Z)/20:5(5Z,8Z,11Z,14Z,16E)-OH(18)); PC(P-18:1(9Z)/20:5(5Z,8Z,11Z,14Z,16E)-OH(18R)); PC(P-18:1(9Z)/20:5(6E,8Z,11Z,14Z,17Z)-OH(5)); PC(P-18:1(9Z)/20:5(7Z,9Z,11E,13E,17Z)-3OH(5,6,15)); PC(P-18:1(9Z)/22:5(4Z,7Z,10Z,13Z,19Z)-O(16,17)); PC(P-18:1(9Z)/22:6(4Z,7Z,10Z,12E,16Z,19Z)-OH(14)); PC(P-18:1(9Z)/22:6(4Z,7Z,10Z,13E,15E,19Z)-OH(17)); PC(P-18:1(9Z)/22:6(4Z,7Z,11E,13Z,15E,19Z)-2OH(10S,17)); PC(P-18:1(9Z)/22:6(4Z,8Z,10Z,13Z,16Z,19Z)-OH(7)); PC(P-18:1(9Z)/22:6(5Z,7Z,10Z,13Z,16Z,19Z)-OH(4)); PC(P-18:1(9Z)/22:6(5Z,8E,10Z,13Z,15E,19Z)-2OH(7S, 17S)); PC(P-18:1(9Z)/5-iso PGF2VI); PC(P-18:1(9Z)/6 keto-PGF1alpha); PC(P-18:1(9Z)/LTE4); PC(P-18:1(9Z)/P-16:0); PC(P-18:1(9Z)/P-18:0); PC(P-18:1(9Z)/P-18:1(11Z)); PC(P-18:1(9Z)/P-18:1(9Z)); PC(P-18:1(9Z)/PGD1); PC(P-18:1(9Z)/PGD2); PC(P-18:1(9Z)/PGE1); PC(P-18:1(9Z)/PGE2); PC(P-18:1(9Z)/PGF1alpha); PC(P-18:1(9Z)/PGF2alpha); PC(P-18:1(9Z)/PGJ2); PC(P-18:1(9Z)/TXB2); PC(PGD1/14:0); PC(PGD1/14:1(9Z)); PC(PGD1/16:0); PC(PGD1/16:1(9Z)); PC(PGD1/17:0); PC(PGD1/18:0); PC(PGD1/18:1(11Z)); PC(PGD1/18:1(9Z)); PC(PGD1/18:2(9Z,12Z)); PC(PGD1/18:3(6Z,9Z,12Z)); PC(PGD1/18:3(9Z,12Z,15Z)); PC(PGD1/18:4(6Z,9Z,12Z,15Z)); PC(PGD1/20:0); PC(PGD1/20:1(11Z)); PC(PGD1/20:2(11Z,14Z)); PC(PGD1/20:3(5Z,8Z,11Z)); PC(PGD1/20:3(8Z,11Z,14Z)); PC(PGD1/20:4(5Z,8Z,11Z,14Z)); PC(PGD1/20:4(8Z,11Z,14Z,17Z)); PC(PGD1/20:5(5Z,8Z,11Z,14Z,17Z)); PC(PGD1/22:0); PC(PGD1/22:1(13Z)); PC(PGD1/22:2(13Z,16Z)); PC(PGD1/22:3(10Z,13Z,16Z)); PC(PGD1/22:4(7Z,10Z,13Z,16Z)); PC(PGD1/22:5(4Z,7Z,10Z,13Z,16Z)); PC(PGD1/22:5(7Z,10Z,13Z,16Z,19Z)); PC(PGD1/22:6(4Z,7Z,10Z,13Z,16Z,19Z)); PC(PGD1/24:0); PC(PGD1/24:1(15Z)); PC(PGD1/2:0); PC(PGD1/DiMe(11,3)); PC(PGD1/DiMe(11,5)); PC(PGD1/DiMe(13,5)); PC(PGD1/DiMe(9,3)); PC(PGD1/DiMe(9,5)); PC(PGD1/P-16:0); PC(PGD1/P-18:0); PC(PGD1/P-18:1(11Z)); PC(PGD1/P-18:1(9Z)); PC(PGD2/14:0); PC(PGD2/14:1(9Z)); PC(PGD2/15:0); PC(PGD2/16:0); PC(PGD2/16:1(9Z)); PC(PGD2/17:0); PC(PGD2/18:0); PC(PGD2/18:1(11Z)); PC(PGD2/18:1(9Z)); PC(PGD2/18:2(9Z,12Z)); PC(PGD2/18:3(6Z,9Z,12Z)); PC(PGD2/18:3(9Z,12Z,15Z)); PC(PGD2/18:4(6Z,9Z,12Z,15Z)); PC(PGD2/20:0); PC(PGD2/20:1(11Z)); PC(PGD2/20:2(11Z,14Z)); PC(PGD2/20:3(5Z,8Z,11Z)); PC(PGD2/20:3(8Z,11Z,14Z)); PC(PGD2/20:4(5Z,8Z,11Z,14Z)); PC(PGD2/20:4(8Z,11Z,14Z,17Z)); PC(PGD2/20:5(5Z,8Z,11Z,14Z,17Z)); PC(PGD2/22:0); PC(PGD2/22:1(13Z)); PC(PGD2/22:2(13Z,16Z)); PC(PGD2/22:3(10Z,13Z,16Z)); PC(PGD2/22:4(7Z,10Z,13Z,16Z)); PC(PGD2/22:5(4Z,7Z,10Z,13Z,16Z)); PC(PGD2/22:5(7Z,10Z,13Z,16Z,19Z)); PC(PGD2/22:6(4Z,7Z,10Z,13Z,16Z,19Z)); PC(PGD2/24:0); PC(PGD2/24:1(15Z)); PC(PGD2/2:0); PC(PGD2/DiMe(11,3)); PC(PGD2/DiMe(11,5)); PC(PGD2/DiMe(13,5)); PC(PGD2/DiMe(9,3)); PC(PGD2/DiMe(9,5)); PC(PGD2/P-16:0); PC(PGD2/P-18:0); PC(PGD2/P-18:1(11Z)); PC(PGD2/P-18:1(9Z)); PC(PGE1/14:0); PC(PGE1/14:1(9Z)); PC(PGE1/15:0); PC(PGE1/16:0); PC(PGE1/16:1(9Z)); PC(PGE1/17:0); PC(PGE1/18:0); PC(PGE1/18:1(11Z)); PC(PGE1/18:1(9Z)); PC(PGE1/18:2(9Z,12Z)); PC(PGE1/18:3(6Z,9Z,12Z)); PC(PGE1/18:3(9Z,12Z,15Z)); PC(PGE1/18:4(6Z,9Z,12Z,15Z)); PC(PGE1/20:0); PC(PGE1/20:1(11Z)); PC(PGE1/20:2(11Z,14Z)); PC(PGE1/20:3(5Z,8Z,11Z)); PC(PGE1/20:3(8Z,11Z,14Z)); PC(PGE1/20:4(5Z,8Z,11Z,14Z)); PC(PGE1/20:4(8Z,11Z,14Z,17Z)); PC(PGE1/20:5(5Z,8Z,11Z,14Z,17Z)); PC(PGE1/22:0); PC(PGE1/22:1(13Z)); PC(PGE1/22:2(13Z,16Z)); PC(PGE1/22:3(10Z,13Z,16Z)); PC(PGE1/22:4(7Z,10Z,13Z,16Z)); PC(PGE1/22:5(4Z,7Z,10Z,13Z,16Z)); PC(PGE1/22:5(7Z,10Z,13Z,16Z,19Z)); PC(PGE1/22:6(4Z,7Z,10Z,13Z,16Z,19Z)); PC(PGE1/24:0); PC(PGE1/24:1(15Z)); PC(PGE1/2:0); PC(PGE1/DiMe(11,3)); PC(PGE1/DiMe(11,5)); PC(PGE1/DiMe(13,5)); PC(PGE1/DiMe(9,3)); PC(PGE1/DiMe(9,5)); PC(PGE1/P-16:0); PC(PGE1/P-18:0); PC(PGE1/P-18:1(11Z)); PC(PGE1/P-18:1(9Z)); PC(PGE2/14:0); PC(PGE2/14:1(9Z)); PC(PGE2/15:0); PC(PGE2/16:0); PC(PGE2/16:1(9Z)); PC(PGE2/17:0); PC(PGE2/18:0); PC(PGE2/18:1(11Z)); PC(PGE2/18:1(9Z)); PC(PGE2/18:2(9Z,12Z)); PC(PGE2/18:3(6Z,9Z,12Z)); PC(PGE2/18:3(9Z,12Z,15Z)); PC(PGE2/18:4(6Z,9Z,12Z,15Z)); PC(PGE2/20:0); PC(PGE2/20:1(11Z)); PC(PGE2/20:2(11Z,14Z)); PC(PGE2/20:3(5Z,8Z,11Z)); PC(PGE2/20:3(8Z,11Z,14Z)); PC(PGE2/20:4(5Z,8Z,11Z,14Z)); PC(PGE2/20:4(8Z,11Z,14Z,17Z)); PC(PGE2/20:5(5Z,8Z,11Z,14Z,17Z)); PC(PGE2/22:0); PC(PGE2/22:1(13Z)); PC(PGE2/22:2(13Z,16Z)); PC(PGE2/22:3(10Z,13Z,16Z)); PC(PGE2/22:4(7Z,10Z,13Z,16Z)); PC(PGE2/22:5(4Z,7Z,10Z,13Z,16Z)); PC(PGE2/22:5(7Z,10Z,13Z,16Z,19Z)); PC(PGE2/22:6(4Z,7Z,10Z,13Z,16Z,19Z)); PC(PGE2/24:0); PC(PGE2/24:1(15Z)); PC(PGE2/2:0); PC(PGE2/DiMe(11,3)); PC(PGE2/DiMe(11,5)); PC(PGE2/DiMe(13,5)); PC(PGE2/DiMe(9,3)); PC(PGE2/DiMe(9,5)); PC(PGE2/P-16:0); PC(PGE2/P-18:0); PC(PGE2/P-18:1(11Z)); PC(PGE2/P-18:1(9Z)); PC(PGF1alpha/14:0); PC(PGF1alpha/14:1(9Z)); PC(PGF1alpha/15:0); PC(PGF1alpha/16:0); PC(PGF1alpha/16:1(9Z)); PC(PGF1alpha/17:0); PC(PGF1alpha/18:0); PC(PGF1alpha/18:1(11Z)); PC(PGF1alpha/18:1(9Z)); PC(PGF1alpha/18:2(9Z,12Z)); PC(PGF1alpha/18:3(6Z,9Z,12Z)); PC(PGF1alpha/18:3(9Z,12Z,15Z)); PC(PGF1alpha/18:4(6Z,9Z,12Z,15Z)); PC(PGF1alpha/20:0); PC(PGF1alpha/20:1(11Z)); PC(PGF1alpha/20:2(11Z,14Z)); PC(PGF1alpha/20:3(5Z,8Z,11Z)); PC(PGF1alpha/20:3(8Z,11Z,14Z)); PC(PGF1alpha/20:4(5Z,8Z,11Z,14Z)); PC(PGF1alpha/20:4(8Z,11Z,14Z,17Z)); PC(PGF1alpha/20:5(5Z,8Z,11Z,14Z,17Z)); PC(PGF1alpha/22:0); PC(PGF1alpha/22:1(13Z)); PC(PGF1alpha/22:2(13Z,16Z)); PC(PGF1alpha/22:3(10Z,13Z,16Z)); PC(PGF1alpha/22:4(7Z,10Z,13Z,16Z)); PC(PGF1alpha/22:5(4Z,7Z,10Z,13Z,16Z)); PC(PGF1alpha/22:5(7Z,10Z,13Z,16Z,19Z)); PC(PGF1alpha/22:6(4Z,7Z,10Z,13Z,16Z,19Z)); PC(PGF1alpha/24:0); PC(PGF1alpha/24:1(15Z)); PC(PGF1alpha/2:0); PC(PGF1alpha/DiMe(11,3)); PC(PGF1alpha/DiMe(11,5)); PC(PGF1alpha/DiMe(13,5)); PC(PGF1alpha/DiMe(9,3)); PC(PGF1alpha/DiMe(9,5)); PC(PGF1alpha/P-16:0); PC(PGF1alpha/P-18:0); PC(PGF1alpha/P-18:1(11Z)); PC(PGF1alpha/P-18:1(9Z)); PC(PGF2alpha/14:0); PC(PGF2alpha/14:1(9Z)); PC(PGF2alpha/15:0); PC(PGF2alpha/16:0); PC(PGF2alpha/16:1(9Z)); PC(PGF2alpha/17:0); PC(PGF2alpha/18:0); PC(PGF2alpha/18:1(11Z)); PC(PGF2alpha/18:1(9Z)); PC(PGF2alpha/18:2(9Z,12Z)); PC(PGF2alpha/18:3(6Z,9Z,12Z)); PC(PGF2alpha/18:3(9Z,12Z,15Z)); PC(PGF2alpha/18:4(6Z,9Z,12Z,15Z)); PC(PGF2alpha/20:0); PC(PGF2alpha/20:1(11Z)); PC(PGF2alpha/20:2(11Z,14Z)); PC(PGF2alpha/20:3(5Z,8Z,11Z)); PC(PGF2alpha/20:3(8Z,11Z,14Z)); PC(PGF2alpha/20:4(5Z,8Z,11Z,14Z)); PC(PGF2alpha/20:4(8Z,11Z,14Z,17Z)); PC(PGF2alpha/20:5(5Z,8Z,11Z,14Z,17Z)); PC(PGF2alpha/22:0); PC(PGF2alpha/22:1(13Z)); PC(PGF2alpha/22:2(13Z,16Z)); PC(PGF2alpha/22:3(10Z,13Z,16Z)); PC(PGF2alpha/22:4(7Z,10Z,13Z,16Z)); PC(PGF2alpha/22:5(4Z,7Z,10Z,13Z,16Z)); PC(PGF2alpha/22:5(7Z,10Z,13Z,16Z,19Z)); PC(PGF2alpha/22:6(4Z,7Z,10Z,13Z,16Z,19Z)); PC(PGF2alpha/24:0); PC(PGF2alpha/24:1(15Z)); PC(PGF2alpha/2:0); PC(PGF2alpha/DiMe(11,3)); PC(PGF2alpha/DiMe(11,5)); PC(PGF2alpha/DiMe(13,5)); PC(PGF2alpha/DiMe(9,3)); PC(PGF2alpha/DiMe(9,5)); PC(PGF2alpha/P-16:0); PC(PGF2alpha/P-18:0); PC(PGF2alpha/P-18:1(11Z)); PC(PGF2alpha/P-18:1(9Z)); PC(PGJ2/14:0); PC(PGJ2/14:1(9Z)); PC(PGJ2/15:0); PC(PGJ2/16:0); PC(PGJ2/16:1(9Z)); PC(PGJ2/17:0); PC(PGJ2/18:0); PC(PGJ2/18:1(11Z)); PC(PGJ2/18:1(9Z)); PC(PGJ2/18:2(9Z,12Z)); PC(PGJ2/18:3(6Z,9Z,12Z)); PC(PGJ2/18:3(9Z,12Z,15Z)); PC(PGJ2/18:4(6Z,9Z,12Z,15Z)); PC(PGJ2/20:0); PC(PGJ2/20:1(11Z)); PC(PGJ2/20:2(11Z,14Z)); PC(PGJ2/20:3(5Z,8Z,11Z)); PC(PGJ2/20:3(8Z,11Z,14Z)); PC(PGJ2/20:4(5Z,8Z,11Z,14Z)); PC(PGJ2/20:4(8Z,11Z,14Z,17Z)); PC(PGJ2/20:5(5Z,8Z,11Z,14Z,17Z)); PC(PGJ2/22:0); PC(PGJ2/22:1(13Z)); PC(PGJ2/22:2(13Z,16Z)); PC(PGJ2/22:3(10Z,13Z,16Z)); PC(PGJ2/22:4(7Z,10Z,13Z,16Z)); PC(PGJ2/22:5(4Z,7Z,10Z,13Z,16Z)); PC(PGJ2/22:5(7Z,10Z,13Z,16Z,19Z)); PC(PGJ2/22:6(4Z,7Z,10Z,13Z,16Z,19Z)); PC(PGJ2/24:0); PC(PGJ2/24:1(15Z)); PC(PGJ2/2:0); PC(PGJ2/DiMe(11,3)); PC(PGJ2/DiMe(11,5)); PC(PGJ2/DiMe(13,5)); PC(PGJ2/DiMe(9,3)); PC(PGJ2/DiMe(9,5)); PC(PGJ2/P-16:0); PC(PGJ2/P-18:0); PC(PGJ2/P-18:1(11Z)); PC(PGJ2/P-18:1(9Z)); PC(TXB2/14:0); PC(TXB2/14:1(9Z)); PC(TXB2/15:0); PC(TXB2/16:0); PC(TXB2/16:1(9Z)); PC(TXB2/17:0); PC(TXB2/18:0); PC(TXB2/18:1(11Z)); PC(TXB2/18:1(9Z)); PC(TXB2/18:2(9Z,12Z)); PC(TXB2/18:3(6Z,9Z,12Z)); PC(TXB2/18:3(9Z,12Z,15Z)); PC(TXB2/18:4(6Z,9Z,12Z,15Z)); PC(TXB2/20:0); PC(TXB2/20:1(11Z)); PC(TXB2/20:2(11Z,14Z)); PC(TXB2/20:3(5Z,8Z,11Z)); PC(TXB2/20:3(8Z,11Z,14Z)); PC(TXB2/20:4(5Z,8Z,11Z,14Z)); PC(TXB2/20:4(8Z,11Z,14Z,17Z)); PC(TXB2/20:5(5Z,8Z,11Z,14Z,17Z)); PC(TXB2/22:0); PC(TXB2/22:1(13Z)); PC(TXB2/22:2(13Z,16Z)); PC(TXB2/22:3(10Z,13Z,16Z)); PC(TXB2/22:4(7Z,10Z,13Z,16Z)); PC(TXB2/22:5(4Z,7Z,10Z,13Z,16Z)); PC(TXB2/22:5(7Z,10Z,13Z,16Z,19Z)); PC(TXB2/22:6(4Z,7Z,10Z,13Z,16Z,19Z)); PC(TXB2/24:0); PC(TXB2/24:1(15Z)); PC(TXB2/2:0); PC(TXB2/DiMe(11,3)); PC(TXB2/DiMe(11,5)); PC(TXB2/DiMe(13,5)); PC(TXB2/DiMe(9,3)); PC(TXB2/DiMe(9,5)); PC(TXB2/P-16:0); PC(TXB2/P-18:0); PC(TXB2/P-18:1(11Z)); PC(TXB2/P-18:1(9Z))

References:
PMID 14702039, PMID 15489334, PMID 1286669, PMID 18669648, PMID 19690332, PMID 17081983, PMID 19413330, PMID 8144042, PMID 7637590, PMID 7807553, PMID 10622376, PMID 10490027, PMID 9782050

Protein: Phosphatidylethanolamine-binding protein 1 (gene PEBP1, UniProt P30086, HMDBP07304, locus 12q24.23); also called HCNP, HCNPpp, Hippocampal cholinergic neurostimulating peptide, Neuropolypeptide h3, PEBP-1, Prostatic-binding protein, RKIP, Raf kinase inhibitor protein (part 11 of 11)